One subsystem of 1386968.3 (emmamglass/PATHGENN), a genome-scale metabolic model of Francisella tularensis subsp. novicida PA10-7858: 10 reactions and 10 genes.
The model file names no subsystems; reactions are grouped by the subsystem or pathway that their identifiers have in BiGG, VMH, KEGG or MetaCyc, so a group may be only a fragment of its pathway.
Gene identifiers with a prefix, such as ftd:AS84_1071, appear to be sequence matches in KEGG and can belong to other species.

- NADP + Isocitrate -> NADPH + CO2 + 2-Oxoglutarate in the cytosol. Isocitrate Dehydrogenase (Nadp+) (EC 1.1.1.42), encoded by ftd:AS84_1071.
- R-S-Glutathione + H2O <-> R-S-Cysteinylglycine + L-Glutamate in the cytosol. (5-Glutamyl)-peptide:amino-acid 5-glutamyltransferase (EC 2.3.2.2), encoded by ftn:FTN_1159.
- ATP + L-Glutamate + L-Cysteine -> ADP + Phosphate + H+ + gamma-Glutamylcysteine in the cytosol. Gamma-Glutamylcysteine Synthetase (EC 6.3.2.2), encoded by fre:Franean1_2292 or fcf:FNFX1_0283.
- Glycine + gamma-Glutamylcysteine + ATP -> GSH + ADP + Phosphate + H+ in the cytosol. Glutathione Synthase (EC 6.3.2.3), encoded by ftd:AS84_1736.
- H2O2 + 2 GSH -> 2 H2O + Oxidized glutathione in the cytosol. GLUTATHIONE PEROXIDASE 6 (EC 1.11.1.9), encoded by ftl:FTL_1383.
- NADPH + H+ + Oxidized glutathione <-> NADP + 2 GSH in the cytosol. Glutathione Reductase (Nadph) (EC 1.6.4.2, 1.8.1.7), encoded by ftd:AS84_1706.
- GSH + L-Amino acid <-> (5-L-Glutamyl)-L-amino acid + Cys-Gly in the cytosol. Glutathione:L-Amino-Acid 5-Glutamyltransferase (EC 2.3.2.2), encoded by ftn:FTN_1159.
- Cys-Gly + H2O <-> L-Cysteine + Glycine in the cytosol. L-cysteinylglycine dipeptidase (EC 3.4.11.1, 3.4.11.2, 3.4.11.23), encoded by ftd:AS84_715 or ftn:FTN_0780 or ftn:FTN_0660.
- R-S-Cysteinylglycine + H2O <-> R-S-Alanine + Glycine in the cytosol. Cytosol Aminopeptidase (EC 3.4.11.1, 3.4.11.2, 3.4.11.23), encoded by ftd:AS84_715 or ftn:FTN_0780 or ftn:FTN_0660.
- H2O + GSH <-> L-Glutamate + Cys-Gly in the cytosol. Glutathione Gamma-Glutamylaminopeptidase (EC 2.3.2.2, 3.4.19.13), encoded by ftn:FTN_1159.

Subsystem: Glutathione metabolism